A KEGG organism pathway
Organism: Secondary endosymbiont of Heteropsylla cubana (Prokaryotes > Bacteria > Enterobacteria > unclassified aphid symbionts)
Derived from the reference map by orthology, which does not show that the pathway is active here.

## Genes
  A35E_00449: NTP pyrophosphohydrolase [K08311; EC 3.6.1.-]
  A35E_00384: ribonuclease, Rne/Rng family [K08300; EC 3.1.26.12]
  A35E_00415: phosphopyruvate hydratase [K01689; EC 4.2.1.11]
  A35E_00600: polyribonucleotide nucleotidyltransferase [K00962; EC 2.7.7.8]
  A35E_00223: ribonuclease R [K12573; EC 3.1.13.1]
  A35E_00601: DNA/RNA helicase, superfamily II [K05592; EC 5.6.2.7]
  A35E_00305: transcription termination factor Rho [K03628]
  A35E_00359: 6-phosphofructokinase [K00850; EC 2.7.1.11]
  A35E_00125: chaperone protein DnaK [K04043]
  A35E_00172: chaperonin GroL [K04077; EC 5.6.1.7]
  A35E_00227: RNA chaperone Hfq [K03666]
  A35E_00007: poly(A) polymerase [K00970; EC 2.7.7.19]

The pathway described above: RNA degradation - Secondary endosymbiont of Heteropsylla cubana
KEGG pathway sehc03018
Class: Genetic Information Processing > Folding, sorting and degradation

The correct processing, quality control and turnover of cellular RNA molecules are critical to many aspects in the expression of genetic information. In eukaryotes, two major pathways of mRNA decay exist and both pathways are initiated by poly(A) shortening of the mRNA. In the 5' to 3' pathway, this is followed by decapping which then permits the 5' to 3' exonucleolytic degradation of transcripts. In the 3' to 5' pathway, the exosome, a large multisubunit complex, plays a key role. The exosome exists in archaeal cells, too. In bacteria, endoribonuclease E, a key enzyme involved in RNA decay and processing, organizes a protein complex called degradosome. RNase E or R interacts with the phosphate-dependent exoribonuclease polynucleotide phosphorylase, DEAD-box helicases, and additional factors in the RNA-degrading complex.
